Genome-scale model of Yarrowia lipolytica W29 (yhong075-sketch/iyali26_gem): Pyruvate metabolism
Organism: Yarrowia lipolytica
14 reactions and 20 genes.

- 2 acetyl-CoA <=> coenzyme A + acetoacetyl-CoA in the cytoplasm. acetyl-CoA C-acetyltransferase (EC 2.3.1.9), encoded by YALI1_B11532g.
- 2 acetyl-CoA <=> coenzyme A + acetoacetyl-CoA in the mitochondria. acetyl-CoA C-acetyltransferase (EC 2.3.1.9), encoded by COBRAProtein84.
- H2O + acetyl-CoA => coenzyme A + acetate in the mitochondria. acetyl-CoA hydrolase (EC 3.1.2.1), encoded by COBRAProtein87.
- H2O + (R)-S-lactoylglutathione => (R)-lactate + glutathione in the mitochondria. hydroxyacylglutathione hydrolase (EC 3.1.2.6), encoded by YALI1_D08946g.
- 2 ferricytochrome c + (R)-lactate => 2 ferrocytochrome c + pyruvate + 2 H+_p+1 in the mitochondria. (R)-lactate:ferricytochrome-c 2-oxidoreductase (EC 1.1.2.4), encoded by YALI1_E03870g and COBRAProtein2.
- NAD + (S)-malate => pyruvate + NADH + carbon dioxide in the mitochondria. malic enzyme (NADP) (EC 1.1.1.42, 1.1.1.38, 1.1.1.39, 1.1.1.40), encoded by COBRAProtein484.
- 2 ferricytochrome c + (S)-lactate => 2 ferrocytochrome c + pyruvate + 2 H+_p+1 in the mitochondria. (S)-Lactate:ferricytochrome-c 2-oxidoreductase (EC 1.1.2.3), encoded by YALI1_E25400g.
- (R)-lactate [cytoplasm] + 2 ferricytochrome c [mitochondria] => 2 ferrocytochrome c [mitochondria] + pyruvate [cytoplasm] + 2 H+_p+1 [cytoplasm]. (R)-lactate:ferricytochrome-c 2-oxidoreductase (EC 1.1.2.4), encoded by (COBRAProtein2 and YALI1_E03870g) or YALI1_C08548g.
- H+_p+1 + NADPH + methylglyoxal => NADP(+)_C21H28N7O17P3 + (S)-lactaldehyde in the cytoplasm. L-lactaldehyde:NADP+ 1-oxidoreductase (EC 1.2.1.49, 1.1.1.21, 1.1.1.283), encoded by YALI1_D09870g or YALI1_D09034g or YALI1_D15398g or YALI1_F12666g or YALI1_F32287g or YALI1_C28263g or YALI1_D11256g or YALI1_D14453g or YALI1_F12649g.
- H2O + NAD + (S)-lactaldehyde => (S)-lactate + NADH in the cytoplasm. lactaldehyde dehydrogenase (EC 1.2.1.22, 1.2.1.21, 1.2.1.3, 1.2.1.-), no gene assigned.
- 2 ferricytochrome c [mitochondria] + (S)-lactate [cytoplasm] => 2 ferrocytochrome c [mitochondria] + pyruvate [cytoplasm] + 2 H+_p+1 [cytoplasm]. (S)-lactate:ferricytochrome-c 2-oxidoreductase (EC 1.1.2.3, 1.1.2.4), encoded by YALI1_E03870g and COBRAProtein2.
- pyruvate => carbon dioxide + acetaldehyde in the cytoplasm. pyruvate decarboxylase (EC 4.1.1.1), encoded by YALI1_D12832g.
- H2O + (R)-S-lactoylglutathione => (R)-lactate + glutathione in the cytoplasm. hydroxyacylglutathione hydrolase (EC 3.1.2.6), encoded by YALI1_D08946g.
- methylglyoxal + glutathione => (R)-S-lactoylglutathione in the cytoplasm. lactoylglutathione lyase (EC 4.4.1.5), encoded by COBRAProtein473.